Fatty Acids in Faecalibacterium prausnitzii
Subsystem of Faecalibacterium prausnitzii A2-165 (pvilaca/metabolicmodels), a genome-scale metabolic model of Faecalibacterium prausnitzii. It holds 64 reactions.

1. acetyl-CoA carboxylase (ACCOAC), EC 6.4.1.2
   ATP + Acetyl-CoA + Bicarbonate → ADP + H+ + Phosphate + Malonyl-CoA  (cytosol)

2. Malonyl-CoA-ACP transacylase (MCOATA), EC 2.3.1.-, 2.3.1.0, 2.3.1.39
   acyl carrier protein + Malonyl-CoA ⇌ CoA + Malonyl-[acyl-carrier protein]  (cytosol)

3. beta-ketoacyl-ACP synthase (2) (KAS15), EC 2.3.1.180
   H+ + Acetyl-CoA + Malonyl-[acyl-carrier protein] → CO2 + CoA + Acetoacetyl-ACP  (cytosol)

4. 3-oxoacyl-[acyl-carrier-protein] reductase (n-C4:0) (3OAR40), EC 1.1.1.100
   H+ + NADPH + Acetoacetyl-ACP ⇌ NADP+ + (3R)-3-Hydroxyacyl-[acyl-carrier protein]  (cytosol)

5. 3-hydroxyacyl-[acyl-carrier-protein] dehydratase (n-C4:0) (3HAD40), EC 4.2.1.58
   (3R)-3-Hydroxyacyl-[acyl-carrier protein] → H2O + But-2-enoyl-[acyl-carrier protein]  (cytosol)

6. enoyl-[acyl-carrier-protein] reductase (NADPH) (n-C4:0) (EAR40y), EC 2.3.1.86
   H+ + NADPH + But-2-enoyl-[acyl-carrier protein] → NADP+ + Butyryl-ACP (n-C4:0ACP)  (cytosol)

7. 3-oxoacyl-[acyl-carrier-protein] synthase (n-C6:0) (3OAS60), EC 2.3.1.86
   H+ + Malonyl-[acyl-carrier protein] + Butyryl-ACP (n-C4:0ACP) → CO2 + acyl carrier protein + 3-Oxohexanoyl-[acyl-carrier protein]  (cytosol)

8. Acetyl-CoA ACP transacylase (ACOATA), EC 2.3.1.-, 2.3.1.179, 2.3.1.180
   Acetyl-CoA + acyl carrier protein ⇌ CoA + Acetyl-ACP  (cytosol)

9. 3-oxoacyl-[acyl-carrier-protein] reductase (n-C6:0) (3OAR60), EC 1.1.1.100, 2.3.1.-, 2.3.1.85
   H+ + NADPH + 3-Oxohexanoyl-[acyl-carrier protein] ⇌ NADP+ + (R)-3-Hydroxyhexanoyl-[acyl-carrier protein]  (cytosol)

10. 3-hydroxyacyl-[acyl-carrier-protein] dehydratase (n-C6:0) (3HAD60), EC 2.3.1.-, 2.3.1.85, 2.3.1.86
   (R)-3-Hydroxyhexanoyl-[acyl-carrier protein] → H2O + trans-Hex-2-enoyl-[acyl-carrier protein]  (cytosol)

11. enoyl-[acyl-carrier-protein] reductase (NADPH) (n-C6:0) (EAR60y), EC 2.3.1.86
   H+ + NADPH + trans-Hex-2-enoyl-[acyl-carrier protein] → NADP+ + Hexanoyl-ACP (n-C6:0ACP)  (cytosol)

12. 3-oxoacyl-[acyl-carrier-protein] synthase (n-C8:0) (3OAS80), EC 2.3.1.86
   H+ + Malonyl-[acyl-carrier protein] + Hexanoyl-ACP (n-C6:0ACP) → CO2 + acyl carrier protein + 3-Oxooctanoyl-[acyl-carrier protein]  (cytosol)

13. 3-oxoacyl-[acyl-carrier-protein] reductase (n-C8:0) (3OAR80), EC 1.1.1.100, 2.3.1.-, 2.3.1.85
   H+ + NADPH + 3-Oxooctanoyl-[acyl-carrier protein] ⇌ NADP+ + (R)-3-Hydroxyoctanoyl-[acyl-carrier protein]  (cytosol)

14. 3-hydroxyacyl-[acyl-carrier-protein] dehydratase (n-C8:0) (3HAD80), EC 2.3.1.-, 2.3.1.85, 2.3.1.86
   (R)-3-Hydroxyoctanoyl-[acyl-carrier protein] → H2O + trans-Oct-2-enoyl-[acyl-carrier protein]  (cytosol)

15. enoyl-[acyl-carrier-protein] reductase (NADPH) (n-C8:0) (EAR80y), EC 2.3.1.86
   H+ + NADPH + trans-Oct-2-enoyl-[acyl-carrier protein] → NADP+ + Octanoyl-ACP (n-C8:0ACP)  (cytosol)

16. 3-oxoacyl-[acyl-carrier-protein] synthase (n-C10:0) (3OAS100), EC 2.3.1.86
   H+ + Malonyl-[acyl-carrier protein] + Octanoyl-ACP (n-C8:0ACP) → CO2 + acyl carrier protein + 3-Oxodecanoyl-[acyl-carrier protein]  (cytosol)

17. 3-oxoacyl-[acyl-carrier-protein] reductase (n-C10:0) (3OAR100), EC 1.1.1.100, 2.3.1.-, 2.3.1.85
   H+ + NADPH + 3-Oxodecanoyl-[acyl-carrier protein] ⇌ NADP+ + (R)-3-Hydroxydecanoyl-[acyl-carrier protein]  (cytosol)

18. 3-hydroxyacyl-[acyl-carrier-protein] dehydratase (n-C10:0) (3HAD100), EC 2.3.1.-, 2.3.1.85, 2.3.1.86
   (R)-3-Hydroxydecanoyl-[acyl-carrier protein] → H2O + trans-Dec-2-enoyl-[acyl-carrier protein]  (cytosol)

19. enoyl-[acyl-carrier-protein] reductase (NADPH) (n-C10:0) (EAR100y), EC 2.3.1.86
   H+ + NADPH + trans-Dec-2-enoyl-[acyl-carrier protein] → NADP+ + Decanoyl-ACP (n-C10:0ACP)  (cytosol)

20. 3-oxoacyl-[acyl-carrier-protein] synthase (n-C12:0) (3OAS120), EC 2.3.1.86
   H+ + Malonyl-[acyl-carrier protein] + Decanoyl-ACP (n-C10:0ACP) → CO2 + acyl carrier protein + 3-Oxododecanoyl-[acyl-carrier protein]  (cytosol)

21. 3-oxoacyl-[acyl-carrier-protein] reductase (n-C12:0) (3OAR120), EC 1.1.1.100, 2.3.1.-, 2.3.1.85
   H+ + NADPH + 3-Oxododecanoyl-[acyl-carrier protein] ⇌ NADP+ + (R)-3-Hydroxydodecanoyl-[acyl-carrier protein]  (cytosol)

22. 3-hydroxyacyl-[acyl-carrier-protein] dehydratase (n-C12:0) (3HAD120), EC 2.3.1.-, 2.3.1.85, 2.3.1.86
   (R)-3-Hydroxydodecanoyl-[acyl-carrier protein] → H2O + trans-Dodec-2-enoyl-[acyl-carrier protein]  (cytosol)

23. enoyl-[acyl-carrier-protein] reductase (NADPH) (n-C12:0) (EAR120y), EC 2.3.1.86
   H+ + NADPH + trans-Dodec-2-enoyl-[acyl-carrier protein] → NADP+ + Dodecanoyl-ACP (n-C12:0ACP)  (cytosol)

24. 3-oxoacyl-[acyl-carrier-protein] synthase (n-C14:0) (3OAS140), EC 2.3.1.86
   H+ + Malonyl-[acyl-carrier protein] + Dodecanoyl-ACP (n-C12:0ACP) → CO2 + acyl carrier protein + 3-Oxotetradecanoyl-[acyl-carrier protein]  (cytosol)

25. 3-oxoacyl-[acyl-carrier-protein] reductase (n-C14:0) (3OAR140), EC 1.1.1.100, 2.3.1.-, 2.3.1.85
   H+ + NADPH + 3-Oxotetradecanoyl-[acyl-carrier protein] ⇌ NADP+ + (R)-3-Hydroxytetradecanoyl-[acyl-carrier protein]  (cytosol)

26. 3-hydroxyacyl-[acyl-carrier-protein] dehydratase (n-C14:0) (3HAD140), EC 2.3.1.-, 2.3.1.85, 2.3.1.86
   (R)-3-Hydroxytetradecanoyl-[acyl-carrier protein] → H2O + trans-Tetradec-2-enoyl-[acyl-carrier protein]  (cytosol)

27. enoyl-[acyl-carrier-protein] reductase (NADPH) (n-C14:0) (EAR140y), EC 2.3.1.86
   H+ + NADPH + trans-Tetradec-2-enoyl-[acyl-carrier protein] → NADP+ + Myristoyl-ACP (n-C14:0ACP)  (cytosol)

28. 3-oxoacyl-[acyl-carrier-protein] synthase (n-C16:0) (3OAS160), EC 2.3.1.86
   H+ + Malonyl-[acyl-carrier protein] + Myristoyl-ACP (n-C14:0ACP) → CO2 + acyl carrier protein + 3-Oxohexadecanoyl-[acyl-carrier protein]  (cytosol)

29. 3-oxoacyl-[acyl-carrier-protein] reductase (n-C16:0) (3OAR160), EC 1.1.1.100, 2.3.1.-, 2.3.1.85
   H+ + NADPH + 3-Oxohexadecanoyl-[acyl-carrier protein] ⇌ NADP+ + R-3-hydroxypalmitoyl-[acyl-carrier protein]  (cytosol)

30. 3-hydroxyacyl-[acyl-carrier-protein] dehydratase (n-C16:0) (3HAD160), EC 2.3.1.-, 2.3.1.85, 2.3.1.86
   R-3-hydroxypalmitoyl-[acyl-carrier protein] → H2O + trans-Hexadec-2-enoyl-[acyl-carrier protein]  (cytosol)

31. enoyl-[acyl-carrier-protein] reductase (NADPH) (n-C16:0) (EAR160y), EC 1.3.1.10
   H+ + NADPH + trans-Hexadec-2-enoyl-[acyl-carrier protein] → NADP+ + Palmitoyl-ACP (n-C16:0ACP)  (cytosol)

32. 3-oxoacyl-[acyl-carrier-protein] synthase (n-C18:0) (3OAS180), EC 2.3.1.41
   H+ + Malonyl-[acyl-carrier protein] + Palmitoyl-ACP (n-C16:0ACP) → CO2 + acyl carrier protein + 3-Oxooctadecanoyl-[acyl-carrier protein]  (cytosol)

33. 3-oxoacyl-[acyl-carrier-protein] reductase (n-C18:0) (3OAR180), EC 1.1.1.100
   H+ + NADPH + 3-Oxooctadecanoyl-[acyl-carrier protein] ⇌ NADP+ + (R)-3-Hydroxyoctadecanoyl-[acyl-carrier protein]  (cytosol)

34. 3-hydroxyacyl-[acyl-carrier-protein] dehydratase (n-C18:0) (3HAD180), EC 2.3.1.-, 4.2.1.-, 4.2.1.61
   (R)-3-Hydroxyoctadecanoyl-[acyl-carrier protein] → H2O + trans-octadec-2-enoyl-[acyl-carrier protein]  (cytosol)

35. enoyl-[acyl-carrier-protein] reductase (NADPH) (n-C18:0) (EAR180y), EC 1.3.1.10
   H+ + NADPH + trans-octadec-2-enoyl-[acyl-carrier protein] → NADP+ + Octadecanoyl-ACP (n-C18:0ACP)  (cytosol)

36. enoyl-[acyl-carrier-protein] reductase (NADH) (n-C18:0) (EAR180x), EC 1.3.1.9
   H+ + NADH + trans-octadec-2-enoyl-[acyl-carrier protein] → NAD+ + Octadecanoyl-ACP (n-C18:0ACP)  (cytosol)

37. enoyl-[acyl-carrier-protein] reductase (NADH) (n-C16:0) (EAR160x), EC 1.3.1.9
   H+ + NADH + trans-Hexadec-2-enoyl-[acyl-carrier protein] → NAD+ + Palmitoyl-ACP (n-C16:0ACP)  (cytosol)

38. enoyl-[acyl-carrier-protein] reductase (NADH) (n-C14:0) (EAR140x), EC 2.3.1.-
   H+ + NADH + trans-Tetradec-2-enoyl-[acyl-carrier protein] → NAD+ + Myristoyl-ACP (n-C14:0ACP)  (cytosol)

39. enoyl-[acyl-carrier-protein] reductase (NADH) (n-C12:0) (EAR120x), EC 2.3.1.-
   H+ + NADH + trans-Dodec-2-enoyl-[acyl-carrier protein] → NAD+ + Dodecanoyl-ACP (n-C12:0ACP)  (cytosol)

40. enoyl-[acyl-carrier-protein] reductase (NADH) (n-C10:0) (EAR100x), EC 2.3.1.-
   H+ + NADH + trans-Dec-2-enoyl-[acyl-carrier protein] → NAD+ + Decanoyl-ACP (n-C10:0ACP)  (cytosol)

41. trans-2-decenoyl-ACP isomerase (T2DECAI)
   trans-Dec-2-enoyl-[acyl-carrier protein] ⇌ cis-dec-3-enoyl-[acyl-carrier protein] (n-C10:1)  (cytosol)

42. 3-oxoacyl-[acyl-carrier-protein] synthase (n-C12:1) (3OAS121), EC 2.3.1.41
   H+ + Malonyl-[acyl-carrier protein] + cis-dec-3-enoyl-[acyl-carrier protein] (n-C10:1) → CO2 + acyl carrier protein + 3-oxo-cis-dodec-5-enoyl-[acyl-carrier protein]  (cytosol)

43. 3-oxoacyl-[acyl-carrier-protein] reductase (n-C12:1) (3OAR121), EC 1.1.1.100
   H+ + NADPH + 3-oxo-cis-dodec-5-enoyl-[acyl-carrier protein] → NADP+ + (R)-3-hydroxy-cis-dodec-5-enoyl-[acyl-carrier protein]  (cytosol)

44. 3-hydroxyacyl-[acyl-carrier-protein] dehydratase (n-C12:1) (3HAD121), EC 4.2.1.61
   (R)-3-hydroxy-cis-dodec-5-enoyl-[acyl-carrier protein] → H2O + trans-3-cis-5-dodecenoyl-[acyl-carrier protein]  (cytosol)

45. enoyl-[acyl-carrier-protein] reductase (NADPH) (n-C12:1) (EAR121y), EC 1.3.1.10
   H+ + NADPH + trans-3-cis-5-dodecenoyl-[acyl-carrier protein] → NADP+ + cis-dodec-5-enoyl-[acyl-carrier protein] (n-C12:1)  (cytosol)

46. 3-oxoacyl-[acyl-carrier-protein] synthase (n-C14:1) (3OAS141), EC 2.3.1.41
   H+ + Malonyl-[acyl-carrier protein] + cis-dodec-5-enoyl-[acyl-carrier protein] (n-C12:1) → CO2 + acyl carrier protein + 3-oxo-cis-myristol-7-eoyl-[acyl-carrier protein]  (cytosol)

47. 3-oxoacyl-[acyl-carrier-protein] reductase (n-C14:1) (3OAR141), EC 1.1.1.100
   H+ + NADPH + 3-oxo-cis-myristol-7-eoyl-[acyl-carrier protein] → NADP+ + (R)-3-hydroxy-cis-myristol-7-eoyl-[acyl-carrier protein]  (cytosol)

48. 3-hydroxyacyl-[acyl-carrier-protein] dehydratase (n-C14:1) (3HAD141), EC 4.2.1.61
   (R)-3-hydroxy-cis-myristol-7-eoyl-[acyl-carrier protein] → H2O + trans-3-cis-7-myristoleoyl-[acyl-carrier protein]  (cytosol)

49. enoyl-[acyl-carrier-protein] reductase (NADPH) (n-C14:1) (EAR141y), EC 1.3.1.10
   H+ + NADPH + trans-3-cis-7-myristoleoyl-[acyl-carrier protein] → NADP+ + cis-tetradec-7-enoyl-[acyl-carrier protein] (n-C14:1)  (cytosol)

50. 3-oxoacyl-[acyl-carrier-protein] synthase (n-C16:1) (3OAS161), EC 2.3.1.41
   H+ + Malonyl-[acyl-carrier protein] + cis-tetradec-7-enoyl-[acyl-carrier protein] (n-C14:1) → CO2 + acyl carrier protein + 3-oxo-cis-palm-9-eoyl-[acyl-carrier protein]  (cytosol)

51. 3-oxoacyl-[acyl-carrier-protein] reductase (n-C16:1) (3OAR161), EC 1.1.1.100
   H+ + NADPH + 3-oxo-cis-palm-9-eoyl-[acyl-carrier protein] → NADP+ + (R)-3-hydroxy-cis-palm-9-eoyl-[acyl-carrier protein]  (cytosol)

52. 3-hydroxyacyl-[acyl-carrier-protein] dehydratase (n-C16:1) (3HAD161), EC 4.2.1.61
   (R)-3-hydroxy-cis-palm-9-eoyl-[acyl-carrier protein] → H2O + trans-3-cis-9-palmitoleoyl-[acyl-carrier protein]  (cytosol)

53. enoyl-[acyl-carrier-protein] reductase (NADPH) (n-C16:1) (EAR161y), EC 1.3.1.10
   H+ + NADPH + trans-3-cis-9-palmitoleoyl-[acyl-carrier protein] → NADP+ + cis-hexadec-9-enoyl-[acyl-carrier protein] (n-C16:1)  (cytosol)

54. 3-oxoacyl-[acyl-carrier-protein] synthase (n-C18:1) (3OAS181), EC 2.3.1.179
   H+ + Malonyl-[acyl-carrier protein] + cis-hexadec-9-enoyl-[acyl-carrier protein] (n-C16:1) → CO2 + acyl carrier protein + 3-oxo-cis-vacc-11-enoyl-[acyl-carrier protein]  (cytosol)

55. 3-oxoacyl-[acyl-carrier-protein] reductase (n-C18:1) (3OAR181), EC 1.1.1.100
   H+ + NADPH + 3-oxo-cis-vacc-11-enoyl-[acyl-carrier protein] → NADP+ + (R)-3-hydroxy-cis-vacc-11-enoyl-[acyl-carrier protein]  (cytosol)

56. 3-hydroxyacyl-[acyl-carrier-protein] dehydratase (n-C18:1) (3HAD181), EC 4.2.1.61
   (R)-3-hydroxy-cis-vacc-11-enoyl-[acyl-carrier protein] → H2O + trans-3-cis-11-vacceoyl-[acyl-carrier protein]  (cytosol)

57. enoyl-[acyl-carrier-protein] reductase (NADPH) (n-C18:1) (EAR181y), EC 1.3.1.10
   H+ + NADPH + trans-3-cis-11-vacceoyl-[acyl-carrier protein] → NADP+ + cis-octadec-11-enoyl-[acyl-carrier protein] (n-C18:1)  (cytosol)

58. enoyl-[acyl-carrier-protein] reductase (NADH) (n-C18:1) (EAR181x), EC 1.3.1.9
   H+ + NADH + trans-3-cis-11-vacceoyl-[acyl-carrier protein] → NAD+ + cis-octadec-11-enoyl-[acyl-carrier protein] (n-C18:1)  (cytosol)

59. enoyl-[acyl-carrier-protein] reductase (NADH) (n-C16:1) (EAR161x), EC 1.3.1.9
   H+ + NADH + trans-3-cis-9-palmitoleoyl-[acyl-carrier protein] → NAD+ + cis-hexadec-9-enoyl-[acyl-carrier protein] (n-C16:1)  (cytosol)

60. enoyl-[acyl-carrier-protein] reductase (NADH) (n-C14:1) (EAR141x), EC 1.3.1.9
   H+ + NADH + trans-3-cis-7-myristoleoyl-[acyl-carrier protein] → NAD+ + cis-tetradec-7-enoyl-[acyl-carrier protein] (n-C14:1)  (cytosol)

61. enoyl-[acyl-carrier-protein] reductase (NADH) (n-C12:1) (EAR121x), EC 1.3.1.9
   H+ + NADH + trans-3-cis-5-dodecenoyl-[acyl-carrier protein] → NAD+ + cis-dodec-5-enoyl-[acyl-carrier protein] (n-C12:1)  (cytosol)

62. enoyl-[acyl-carrier-protein] reductase (NADH) (n-C8:0) (EAR80x), EC 2.3.1.-
   H+ + NADH + trans-Oct-2-enoyl-[acyl-carrier protein] → NAD+ + Octanoyl-ACP (n-C8:0ACP)  (cytosol)

63. enoyl-[acyl-carrier-protein] reductase (NADH) (n-C6:0) (EAR60x), EC 2.3.1.-
   H+ + NADH + trans-Hex-2-enoyl-[acyl-carrier protein] → NAD+ + Hexanoyl-ACP (n-C6:0ACP)  (cytosol)

64. enoyl-[acyl-carrier-protein] reductase (NADH) (n-C4:0) (EAR40x), EC 2.3.1.-
   H+ + NADH + But-2-enoyl-[acyl-carrier protein] → NAD+ + Butyryl-ACP (n-C4:0ACP)  (cytosol)